# De Novo Triacylglycerol Biosynthesis TG(18:1(9Z)/20:1(11Z)/20:1(11Z)) (SMP0066490, PW067500)

Organism: Mus musculus
Category: Metabolic

## Reactions and transport
1. NADH + Dihydroxyacetone phosphate + Hydrogen Ion => NAD + Glycerol 3-phosphate; enzyme: Glycerol-3-phosphate dehydrogenase [NAD(+)], cytoplasmic (Gpd1)
2. Oleoyl-CoA + Glycerol 3-phosphate => Coenzyme A + LPA(18:1(9Z)/0:0); enzyme: Glycerol-3-phosphate acyltransferase 1, mitochondrial (Gpam)
3. Transport: LPA(18:1(9Z)/0:0) [Mitochondrial Outer Membrane] => LPA(18:1(9Z)/0:0) [Endoplasmic Reticulum Membrane]
4. LPA(18:1(9Z)/0:0) + Gondoyl-CoA => Coenzyme A + PA(18:1(9Z)/20:1(11Z)); enzyme: 1-acyl-sn-glycerol-3-phosphate acyltransferase beta (Agpat2)
5. Water + PA(18:1(9Z)/20:1(11Z)) => DG(18:1(9Z)/20:1(11Z)/0:0) + Phosphate; enzyme: Phosphatidate phosphatase LPIN1 (Lpin1)
6. Gondoyl-CoA + DG(18:1(9Z)/20:1(11Z)/0:0) => Coenzyme A + TG(18:1(9Z)/20:1(11Z)/20:1(11Z))[iso3]; enzyme: Diacylglycerol O-acyltransferase 1 (Dgat1)

## Linked pathways
Glycolysis via Dihydroxyacetone phosphate

## Proteins
Diacylglycerol O-acyltransferase 1 (Dgat1, Q9Z2A7); Glycerol-3-phosphate acyltransferase 1, mitochondrial (Gpam, Q61586); Phosphatidate phosphatase LPIN1 (Lpin1, Q91ZP3); 1-acyl-sn-glycerol-3-phosphate acyltransferase beta (Agpat2, Q8K3K7); Glycerol-3-phosphate dehydrogenase [NAD(+)], cytoplasmic (Gpd1, P13707)

## Metabolites
Coenzyme A; DG(18:1(9Z)/20:1(11Z)/0:0); Dihydroxyacetone phosphate; Glycerol 3-phosphate; Gondoyl-CoA; Hydrogen Ion; LPA(18:1(9Z)/0:0); NAD; NADH; Oleoyl-CoA; PA(18:1(9Z)/20:1(11Z)); Phosphate; TG(18:1(9Z)/20:1(11Z)/20:1(11Z))[iso3]; Water

## Summary
A triglyceride (TG, triacylglycerol, TAG, or triacylglyceride) is an ester derived from glycerol and three fatty acids. Triglycerides are the main constituents of body fat in humans and other animals, as well as vegetable fat. They are also present in the blood to enable the bidirectional transference of adipose fat and blood glucose from the liver, and are a major component of human skin oils (Wikipedia). De novo biosynthesis of triglycerides is also known as the phosphatidic acid pathway, and it is mainly associated with the liver and adipose tissue. All membrane-localized enzymes are coloured dark green in the image. First, dihydroxyacetone phosphate (or glycerone phosphate) from glycolysis is used by the cytosolic enzyme glycerol-3-phosphate dehydrogenase [NAD(+)] to synthesize sn-glycerol 3-phosphate. Second, the mitochondrial outer membrane enzyme glycerol-3-phosphate acyltransferase esterifies an acyl-group to the sn-1 position of sn-glycerol 3-phosphate to form 1-acyl-sn-glycerol 3-phosphate (lysophosphatidic acid or LPA). The next three steps are localized to the endoplasmic reticulum membrane. The enzyme 1-acyl-sn-glycerol-3-phosphate acyltransferase converts LPA into phosphatidic acid (1,2-diacyl-sn-glycerol 3-phosphate) by esterifying an acyl-group to the sn-2 position of the glycerol backbone. Next, magnesium-dependent phosphatidate phosphatase catalyzes the conversion of phosphatidic acid into diacylglycerol. Last, the enzyme diacylglycerol O-acyltransferase synthesizes triacylglycerol from diacylglycerol and a fatty acyl-CoA.